Faecimonas_intestinavium_corn_gapFilled_adapted (ParkinsonLab/Chicken_microbiome): even iso-branched-chain fatty acid biosynthesis
Organism: an organism or community that the file does not name
38 reactions and 2 genes.

1. Butyryl-[acyl-carrier protein]:malonyl-CoA C-acyltransferase(decarboxylating, oxoacyl- and enoyl-reducing), EC 2.3.1.85, 2.3.1.86
   H+ + NADH + But-2-enoyl-[acyl-carrier protein] => NAD + Butyryl-ACP  (cytosol)
   Genes: k141_289_4450_6138
   KEGG R04429; MetaNetX MNXR108883

2. butyryl-[acyl-carrier protein]:malonyl-[acyl-carrier-protein] C-acyltransferase (decarboxylating), EC 2.3.1.85, 2.3.1.86
   H+ + Butyryl-ACP + Malonyl-acyl-carrierprotein- => CO2 + 3-Oxohexanoyl-[acp] + ACP  (cytosol)
   Genes: k141_289_4450_6138
   KEGG R04952; MetaNetX MNXR109245

3. (3R)-3-Hydroxyhexanoyl-[acyl-carrier-protein]:NADP+ oxidoreductase, EC 2.3.1.85, 2.3.1.86
   NADP + D-3-Hydroxyhexanoyl-[acp] <=> H+ + NADPH + 3-Oxohexanoyl-[acp]  (cytosol)
   Genes: k141_289_4450_6138
   KEGG R04953; MetaNetX MNXR94952

4. Dodecanoyl-[acyl-carrier protein]:malonyl-CoA C-acyltransferase(decarboxylating, oxoacyl- and enoyl-reducing), EC 2.3.1.85, 2.3.1.86
   H+ + NADH + (2E)-Dodecenoyl-[acp] => NAD + Dodecanoyl-ACP  (cytosol)
   Genes: k141_289_4450_6138
   KEGG R04724; MetaNetX MNXR109080

5. dodecanoyl-[acyl-carrier-protein]:malonyl-[acyl-carrier-protein] C-acyltransferase (decarboxylating), EC 2.3.1.85, 2.3.1.86
   H+ + Dodecanoyl-ACP + Malonyl-acyl-carrierprotein- => CO2 + 3-oxotetradecanoyl-acp + ACP  (cytosol)
   Genes: k141_289_4450_6138
   KEGG R04726; MetaNetX MNXR109082

6. (3R)-3-Hydroxytetradecanoyl-[acyl-carrier-protein]:NADP+ oxidoreductase, EC 2.3.1.85, 2.3.1.86
   NADP + HMA <=> H+ + NADPH + 3-oxotetradecanoyl-acp  (cytosol)
   Genes: k141_289_4450_6138
   KEGG R04566; MetaNetX MNXR94944

7. Dodecanoyl-[acyl-carrier-protein] hydrolase, EC 3.1.2.21
   H2O + Dodecanoyl-ACP => H+ + ACP + ddca  (cytosol)
   Genes: k141_602_8278_6113
   KEGG R04014; MetaNetX MNXR108591

8. (3R)-3-Hydroxybutanoyl-[acyl-carrier-protein] hydro-lyase, EC 2.3.1.85, 2.3.1.86
   D-3-Hydroxyhexanoyl-[acp] <=> H2O + (2E)-Hexenoyl-[acp]  (cytosol)
   Genes: k141_289_4450_6138
   KEGG R04954; MetaNetX MNXR94887

9. Hexanoyl-[acyl-carrier protein]:malonyl-CoA C-acyltransferase(decarboxylating, oxoacyl- and enoyl-reducing), EC 2.3.1.85, 2.3.1.86
   H+ + NADH + (2E)-Hexenoyl-[acp] => NAD + Hexanoyl-ACP  (cytosol)
   Genes: k141_289_4450_6138
   KEGG R04955; MetaNetX MNXR109246

10. hexanoyl-[acyl-carrier protein]:malonyl-[acyl-carrier-protein] C-acyltransferase (decarboxylating), EC 2.3.1.85, 2.3.1.86
   H+ + Hexanoyl-ACP + Malonyl-acyl-carrierprotein- => CO2 + 3-oxooctanoyl-acp + ACP  (cytosol)
   Genes: k141_289_4450_6138
   KEGG R04957; MetaNetX MNXR109248

11. (3R)-3-Hydroxyoctanoyl-[acyl-carrier-protein]:NADP+ oxidoreductase, EC 2.3.1.85, 2.3.1.86
   NADP + (R)-3-Hydroxyoctanoyl-[acyl-carrier protein] <=> H+ + NADPH + 3-oxooctanoyl-acp  (cytosol)
   Genes: k141_289_4450_6138
   KEGG R04536; MetaNetX MNXR94953

12. Hexanoyl-[acyl-carrier protein]:oxoacyl- and enoyl-reducing and thioester-hydrolysing), EC 2.3.1.86, 2.3.1.85
   H+ + NADPH + (2E)-Hexenoyl-[acp] => NADP + Hexanoyl-ACP  (cytosol)
   Genes: k141_289_4450_6138
   KEGG R04956; MetaNetX MNXR109247

13. (3R)-3-Hydroxypalmitoyl-[acyl-carrier-protein] hydro-lyase, EC 2.3.1.85, 2.3.1.86
   R-3-hydroxypalmitoyl-acyl-carrierprotein- <=> H2O + (2E)-Hexadecenoyl-[acp]  (cytosol)
   Genes: k141_289_4450_6138
   KEGG R04544; MetaNetX MNXR94881

14. Hexadecanoyl-[acyl-carrier protein]:malonyl-CoA C-acyltransferase(decarboxylating, oxoacyl- and enoyl-reducing), EC 2.3.1.85, 2.3.1.86
   H+ + NADH + (2E)-Hexadecenoyl-[acp] => NAD + hexadecanoyl-acp  (cytosol)
   Genes: k141_289_4450_6138
   KEGG R04969; MetaNetX MNXR109258

15. Hexadecanoyl-[acyl-carrier protein:malonyl-CoA C-acyltransferase(decarboxylating, oxoacyl- and enoyl-reducing and thioester-hydrolysing), EC 2.3.1.86, 2.3.1.85
   H+ + NADPH + (2E)-Hexadecenoyl-[acp] => NADP + hexadecanoyl-acp  (cytosol)
   Genes: k141_289_4450_6138
   KEGG R04970; MetaNetX MNXR109259

16. (3R)-3-Hydroxybutanoyl-[acyl-carrier-protein] hydro-lyase, EC 2.3.1.85, 2.3.1.86
   (R)-3-Hydroxyoctanoyl-[acyl-carrier protein] => H2O + (2E)-Octenoyl-[acp]  (cytosol)
   Genes: k141_289_4450_6138
   KEGG R04537; MetaNetX MNXR94888

17. Octanoyl-[acyl-carrier protein]:malonyl-CoA C-acyltransferase(decarboxylating, oxoacyl- and enoyl-reducing), EC 2.3.1.85, 2.3.1.86
   H+ + NADH + (2E)-Octenoyl-[acp] => NAD + Octanoyl-ACP  (cytosol)
   Genes: k141_289_4450_6138
   KEGG R04958; MetaNetX MNXR109249

18. Octanoyl-[acyl-carrier protein]:malonyl-[acyl-carrier-protein] C-acyltransferase (decarboxylating), EC 2.3.1.85, 2.3.1.86
   H+ + Octanoyl-ACP + Malonyl-acyl-carrierprotein- => CO2 + 3-oxodecanoyl-acp + ACP  (cytosol)
   Genes: k141_289_4450_6138
   KEGG R04960; MetaNetX MNXR109251

19. (3R)-3-Hydroxydecanoyl-[acyl-carrier-protein]:NADP+ oxidoreductase, EC 2.3.1.85, 2.3.1.86
   H+ + NADPH + 3-oxodecanoyl-acp => NADP + (R)-3-Hydroxydecanoyl-[acyl-carrier protein]  (cytosol)
   Genes: k141_289_4450_6138
   KEGG R04534; MetaNetX MNXR94941

20. (3R)-3-Hydroxybutanoyl-[acyl-carrier-protein] hydro-lyase, EC 2.3.1.85, 2.3.1.86
   (R)-3-Hydroxydecanoyl-[acyl-carrier protein] <=> H2O + (2E)-Decenoyl-[acp]  (cytosol)
   Genes: k141_289_4450_6138
   KEGG R04535; MetaNetX MNXR94876

21. Decanoyl-[acyl-carrier protein]:malonyl-CoA C-acyltransferase(decarboxylating, oxoacyl- and enoyl-reducing), EC 2.3.1.85, 2.3.1.86
   H+ + NADH + (2E)-Decenoyl-[acp] => NAD + Decanoyl-ACP  (cytosol)
   Genes: k141_289_4450_6138
   KEGG R04961; MetaNetX MNXR109252

22. Decanoyl-[acyl-carrier protein]:malonyl-[acyl-carrier-protein] C-acyltransferase (decarboxylating), EC 2.3.1.85, 2.3.1.86
   H+ + Decanoyl-ACP + Malonyl-acyl-carrierprotein- => CO2 + 3-oxododecanoyl-acp + ACP  (cytosol)
   Genes: k141_289_4450_6138
   KEGG R04963; MetaNetX MNXR109254

23. (3R)-3-Hydroxydodecanoyl-[acyl-carrier-protein]:NADP+ oxidoreductase, EC 2.3.1.85, 2.3.1.86
   NADP + D-3-Hydroxydodecanoyl-[acp] <=> H+ + NADPH + 3-oxododecanoyl-acp  (cytosol)
   Genes: k141_289_4450_6138
   KEGG R04964; MetaNetX MNXR94942

24. fatty-acyl-ACP hydrolase, EC 3.1.2.14
   H2O + Decanoyl-ACP => H+ + ACP + Decanoate  (cytosol)
   KEGG R08158; MetaNetX MNXR111735

25. Decanoyl-[acyl-carrier protein]:malonyl-CoA C-acyltransferase(decarboxylating, oxoacyl- and enoyl-reducing and thioester-hydrolysing), EC 2.3.1.86, 2.3.1.85
   H+ + NADPH + (2E)-Decenoyl-[acp] => NADP + Decanoyl-ACP  (cytosol)
   Genes: k141_289_4450_6138
   KEGG R04962; MetaNetX MNXR109253

26. fatty-acyl-ACP hydrolase, EC 3.1.2.14
   H2O + Octanoyl-ACP => H+ + ACP + octanoate  (cytosol)
   KEGG R08157; MetaNetX MNXR111734

27. Octanoyl-[acyl-carrier protein]:malonyl-CoA C-acyltransferase(decarboxylating, oxoacyl- and enoyl-reducing and thioester-hydrolysing), EC 2.3.1.86, 2.3.1.85
   H+ + NADPH + (2E)-Octenoyl-[acp] => NADP + Octanoyl-ACP  (cytosol)
   Genes: k141_289_4450_6138
   KEGG R04959; MetaNetX MNXR109250

28. (3R)-3-Hydroxypalmitoyl-[acyl-carrier-protein] hydro-lyase, EC 2.3.1.85, 2.3.1.86
   HMA <=> H2O + (2E)-Tetradecenoyl-[acp]  (cytosol)
   Genes: k141_289_4450_6138
   KEGG R04568; MetaNetX MNXR94879

29. Tetradecanoyl-[acyl-carrier protein]:malonyl-CoA C-acyltransferase(decarboxylating, oxoacyl- and enoyl-reducing), EC 2.3.1.85, 2.3.1.86
   H+ + NADH + (2E)-Tetradecenoyl-[acp] => NAD + Myristoyl-ACP  (cytosol)
   Genes: k141_289_4450_6138
   KEGG R04966; MetaNetX MNXR109255

30. Tetradecanoyl-[acyl-carrier protein]:malonyl-[acyl-carrier-protein] C-acyltransferase (decarboxylating), EC 2.3.1.85, 2.3.1.86
   H+ + Myristoyl-ACP + Malonyl-acyl-carrierprotein- => CO2 + 3-oxohexadecanoyl-acp + ACP  (cytosol)
   Genes: k141_289_4450_6138
   KEGG R04968; MetaNetX MNXR109257

31. (3R)-3-Hydroxypalmitoyl-[acyl-carrier-protein]:NADP+ oxidoreductase, EC 2.3.1.85, 2.3.1.86
   NADP + R-3-hydroxypalmitoyl-acyl-carrierprotein- <=> H+ + NADPH + 3-oxohexadecanoyl-acp  (cytosol)
   Genes: k141_289_4450_6138
   KEGG R04543; MetaNetX MNXR94946

32. fatty-acyl-ACP hydrolase, EC 3.1.2.14
   H2O + Myristoyl-ACP => H+ + ACP + Myristic acid  (cytosol)
   KEGG R08159; MetaNetX MNXR111736

33. Tetradecanoyl-[acyl-carrier protein]:malonyl-CoA C-acyltransferase(decarboxylating, oxoacyl- and enoyl-reducing and thioester-hydrolysing), EC 2.3.1.86, 2.3.1.85
   H+ + NADPH + (2E)-Tetradecenoyl-[acp] => NADP + Myristoyl-ACP  (cytosol)
   Genes: k141_289_4450_6138
   KEGG R04967; MetaNetX MNXR109256

34. (3R)-3-Hydroxybutanoyl-[acyl-carrier protein]:NADP+ oxidoreductase, EC 2.3.1.85, 2.3.1.86
   NADP + (R)-3-Hydroxybutanoyl-[acyl-carrier protein] <=> H+ + NADPH + Acetoacetyl-ACP  (cytosol)
   Genes: k141_289_4450_6138
   KEGG R04533; MetaNetX MNXR94951

35. Acyl-[acyl-carrier-protein]:malonyl-[acyl-carrier-protein] C-acyltransferase (decarboxylating), EC 2.3.1.85, 2.3.1.86
   H+ + Malonyl-acyl-carrierprotein- + Acetyl-ACP => CO2 + Acetoacetyl-ACP + ACP  (cytosol)
   Genes: k141_289_4450_6138
   KEGG R04355; MetaNetX MNXR100912

36. Dodecanoyl-[acyl-carrier protein]: malonyl-CoA C-acyltransferase(decarboxylating, oxoacyl- and enoyl-reducing and thioester-hydrolysing), EC 2.3.1.86, 2.3.1.85
   H+ + NADPH + (2E)-Dodecenoyl-[acp] => NADP + Dodecanoyl-ACP  (cytosol)
   Genes: k141_289_4450_6138
   KEGG R04725; MetaNetX MNXR109081

37. fatty-acyl-ACP hydrolase, EC 3.1.2.14
   H2O + Octadecanoyl-ACP => H+ + ACP + ocdca  (cytosol)

38. RXN-9548, EC 3.1.2.14
   H2O + Stearoyl-[acyl-carrier protein] => H+ + ACP + ocdca  (cytosol)